Glycerophospholipid Metabolism in Escherichia coli str. K-12 substr. MG1655 (part 1 of 2)
Subsystem of Ecoli2011-iJO1366 (ankueken/network_reduction_by_balanced_complexes), a genome-scale metabolic model of Escherichia coli str. K-12 substr. MG1655. It holds 229 reactions and 23 genes.

1. acyl-(acyl carrier protein):phosphate acyltransferase (C12:0)
   Dodecanoyl-ACP (n-C12:0ACP) + H+ + Phosphate → acyl carrier protein + Dodecanoly-phosphate (n-C12:0)  (cytoplasm)
   Genes: acpP and plsX

2. acyl-phosphate:glycerol-3-phosphate acyltransferase (C12:0)
   Dodecanoly-phosphate (n-C12:0) + Glycerol 3-phosphate → 1-dodecanoyl-sn-glycerol 3-phosphate + H+ + Phosphate  (cytoplasm)
   Genes: plsY

3. 1-tetradecanoyl-sn-glycerol 3-phosphate O-acyltransferase (n-C12:0), EC 2.3.1.51
   1-dodecanoyl-sn-glycerol 3-phosphate + Dodecanoyl-ACP (n-C12:0ACP) → acyl carrier protein + 1,2-didodecanoyl-sn-glycerol 3-phosphate  (cytoplasm)
   Genes: plsC

4. CDP-diacylglycerol synthetase (n-C12:0), EC 2.7.7.41
   CTP + H+ + 1,2-didodecanoyl-sn-glycerol 3-phosphate → CDP-1,2-didodecanoylglycerol + Diphosphate  (cytoplasm)
   Genes: cdsA

5. CDP-Diacylglycerol pyrophostatase (n-C12:0), EC 3.6.1.26
   CDP-1,2-didodecanoylglycerol + H2O → CMP + 2 H+ + 1,2-didodecanoyl-sn-glycerol 3-phosphate  (cytoplasm)
   Genes: cdh

6. Phosphatidate phosphatase (n-C12:0), EC 3.1.3.4
   H2O + 1,2-didodecanoyl-sn-glycerol 3-phosphate → 1,2-Diacyl-sn-glycerol (didodecanoyl, n-C12:0) + Phosphate  (cytoplasm)
   Genes: pgpB

7. diacylglycerol kinase (n-C12:0), EC 2.7.1.107
   1,2-Diacyl-sn-glycerol (didodecanoyl, n-C12:0) + ATP → ADP + H+ + 1,2-didodecanoyl-sn-glycerol 3-phosphate  (cytoplasm)
   Genes: dgkA

8. Phosphatidylglycerol synthase (n-C12:0), EC 2.7.8.5
   CDP-1,2-didodecanoylglycerol + Glycerol 3-phosphate → CMP + H+ + Phosphatidylglycerophosphate (didodecanoyl, n-C12:0)  (cytoplasm)
   Genes: pgsA

9. phosphatidylglycerol phosphate phosphatase (n-C14:0), EC 3.1.3.27
   H2O + Phosphatidylglycerophosphate (didodecanoyl, n-C12:0) → Phosphatidylglycerol (didodecanoyl, n-C12:0) + Phosphate  (cytoplasm)
   Genes: pgpB or pgpA

10. Phosphatidylserine syntase (n-C12:0), EC 2.7.8.8
   CDP-1,2-didodecanoylglycerol + L-Serine → CMP + H+ + phosphatidylserine (didodecanoyl, n-C12:0)  (cytoplasm)
   Genes: pssA

11. Phosphatidylserine decarboxylase (n-C12:0), EC 4.1.1.65
   H+ + phosphatidylserine (didodecanoyl, n-C12:0) → CO2 + phosphatidylethanolamine (didodecanoyl, n-C12:0)  (cytoplasm)
   Genes: psd

12. acylphosphatase (C12:0), EC 3.6.1.7
   Dodecanoly-phosphate (n-C12:0) + H2O → Dodecanoate (n-C12:0) + 2 H+ + Phosphate  (cytoplasm)
   Genes: yccX

13. 2-acyl-glycerophospho-ethanolamine acyltransferase (n-C12:0), EC 2.3.1.40
   2-Acyl-sn-glycero-3-phosphoethanolamine (n-C12:0) + ATP + Dodecanoate (n-C12:0) → AMP + phosphatidylethanolamine (didodecanoyl, n-C12:0) + Diphosphate  (cytoplasm)
   Genes: aas

14. 2-acyl-glycerophospho-glycerol acyltransferase (n-C12:0), EC 2.3.1.40
   2-Acyl-sn-glycero-3-phosphoglycerol (n-C12:0) + ATP + Dodecanoate (n-C12:0) → AMP + Phosphatidylglycerol (didodecanoyl, n-C12:0) + Diphosphate  (cytoplasm)
   Genes: aas

15. acyl-(acyl carrier protein):phosphate acyltransferase (C14:0)
   H+ + Myristoyl-ACP (n-C14:0ACP) + Phosphate → acyl carrier protein + Tetradecanoyl-phosphate (n-C14:0)  (cytoplasm)
   Genes: acpP and plsX

16. acyl-phosphate:glycerol-3-phosphate acyltransferase (C14:0)
   Glycerol 3-phosphate + Tetradecanoyl-phosphate (n-C14:0) → 1-tetradecanoyl-sn-glycerol 3-phosphate + H+ + Phosphate  (cytoplasm)
   Genes: plsY

17. 1-tetradecanoyl-sn-glycerol 3-phosphate O-acyltransferase (n-C14:0), EC 2.3.1.51
   1-tetradecanoyl-sn-glycerol 3-phosphate + Myristoyl-ACP (n-C14:0ACP) → acyl carrier protein + 1,2-ditetradecanoyl-sn-glycerol 3-phosphate  (cytoplasm)
   Genes: plsC

18. CDP-diacylglycerol synthetase (n-C14:0), EC 2.7.7.41
   CTP + H+ + 1,2-ditetradecanoyl-sn-glycerol 3-phosphate → CDP-1,2-ditetradecanoylglycerol + Diphosphate  (cytoplasm)
   Genes: cdsA

19. CDP-Diacylglycerol pyrophostatase (n-C14:0), EC 3.6.1.26
   CDP-1,2-ditetradecanoylglycerol + H2O → CMP + 2 H+ + 1,2-ditetradecanoyl-sn-glycerol 3-phosphate  (cytoplasm)
   Genes: cdh

20. Phosphatidate phosphatase (n-C14:0), EC 3.1.3.4
   H2O + 1,2-ditetradecanoyl-sn-glycerol 3-phosphate → 1,2-Diacyl-sn-glycerol (ditetradecanoyl, n-C14:0) + Phosphate  (cytoplasm)
   Genes: pgpB

21. diacylglycerol kinase (n-C14:0), EC 2.7.1.107
   1,2-Diacyl-sn-glycerol (ditetradecanoyl, n-C14:0) + ATP → ADP + H+ + 1,2-ditetradecanoyl-sn-glycerol 3-phosphate  (cytoplasm)
   Genes: dgkA

22. Phosphatidylglycerol synthase (n-C14:0), EC 2.7.8.5
   CDP-1,2-ditetradecanoylglycerol + Glycerol 3-phosphate → CMP + H+ + Phosphatidylglycerophosphate (ditetradecanoyl, n-C14:0)  (cytoplasm)
   Genes: pgsA

23. phosphatidylglycerol phosphate phosphatase (n-C14:0), EC 3.1.3.27
   H2O + Phosphatidylglycerophosphate (ditetradecanoyl, n-C14:0) → Phosphatidylglycerol (ditetradecanoyl, n-C14:0) + Phosphate  (cytoplasm)
   Genes: pgpB or pgpA

24. Phosphatidylserine syntase (n-C14:0), EC 2.7.8.8
   CDP-1,2-ditetradecanoylglycerol + L-Serine → CMP + H+ + phosphatidylserine (ditetradecanoyl, n-C14:0)  (cytoplasm)
   Genes: pssA

25. Phosphatidylserine decarboxylase (n-C14:0), EC 4.1.1.65
   H+ + phosphatidylserine (ditetradecanoyl, n-C14:0) → CO2 + phosphatidylethanolamine (ditetradecanoyl, n-C14:0)  (cytoplasm)
   Genes: psd

26. acylphosphatase (C14:0), EC 3.6.1.7
   H2O + Tetradecanoyl-phosphate (n-C14:0) → 2 H+ + Phosphate + tetradecanoate (n-C14:0)  (cytoplasm)
   Genes: yccX

27. 2-acyl-glycerophospho-ethanolamine acyltransferase (n-C14:0), EC 2.3.1.40
   2-Acyl-sn-glycero-3-phosphoethanolamine (n-C14:0) + ATP + tetradecanoate (n-C14:0) → AMP + phosphatidylethanolamine (ditetradecanoyl, n-C14:0) + Diphosphate  (cytoplasm)
   Genes: aas

28. 2-acyl-glycerophospho-glycerol acyltransferase (n-C14:0), EC 2.3.1.40
   2-Acyl-sn-glycero-3-phosphoglycerol (n-C14:0) + ATP + tetradecanoate (n-C14:0) → AMP + Phosphatidylglycerol (ditetradecanoyl, n-C14:0) + Diphosphate  (cytoplasm)
   Genes: aas

29. acyl-(acyl carrier protein):phosphate acyltransferase (C14:1)
   H+ + Phosphate + cis-tetradec-7-enoyl-[acyl-carrier protein] (n-C14:1) → acyl carrier protein + Tetradecanoyl-phosphate (n-C14:1)  (cytoplasm)
   Genes: acpP and plsX

30. acyl-phosphate:glycerol-3-phosphate acyltransferase (C14:1)
   Glycerol 3-phosphate + Tetradecanoyl-phosphate (n-C14:1) → 1-tetradec-7-enoyl-sn-glycerol 3-phosphate + H+ + Phosphate  (cytoplasm)
   Genes: plsY

31. 1-tetradec-7-enoyl-sn-glycerol 3-phosphate O-acyltransferase (n-C14:1), EC 2.3.1.51
   1-tetradec-7-enoyl-sn-glycerol 3-phosphate + cis-tetradec-7-enoyl-[acyl-carrier protein] (n-C14:1) → acyl carrier protein + 1,2-ditetradec-7-enoyl-sn-glycerol 3-phosphate  (cytoplasm)
   Genes: plsC

32. CDP-diacylglycerol synthetase (n-C14:1), EC 2.7.7.41
   CTP + H+ + 1,2-ditetradec-7-enoyl-sn-glycerol 3-phosphate → CDP-1,2-ditetradec-7-enoylglycerol + Diphosphate  (cytoplasm)
   Genes: cdsA

33. CDP-Diacylglycerol pyrophostatase (n-C14:1), EC 3.6.1.26
   CDP-1,2-ditetradec-7-enoylglycerol + H2O → CMP + 2 H+ + 1,2-ditetradec-7-enoyl-sn-glycerol 3-phosphate  (cytoplasm)
   Genes: cdh

34. Phosphatidate phosphatase (n-C14:1), EC 3.1.3.4
   H2O + 1,2-ditetradec-7-enoyl-sn-glycerol 3-phosphate → 1,2-Diacyl-sn-glycerol (ditetradec-7-enoyl, n-C14:1) + Phosphate  (cytoplasm)
   Genes: pgpB

35. diacylglycerol kinase (n-C14:1), EC 2.7.1.107
   1,2-Diacyl-sn-glycerol (ditetradec-7-enoyl, n-C14:1) + ATP → ADP + H+ + 1,2-ditetradec-7-enoyl-sn-glycerol 3-phosphate  (cytoplasm)
   Genes: dgkA

36. Phosphatidylglycerol synthase (n-C14:1), EC 2.7.8.5
   CDP-1,2-ditetradec-7-enoylglycerol + Glycerol 3-phosphate → CMP + H+ + Phosphatidylglycerophosphate (ditetradec-7-enoyl, n-C14:1)  (cytoplasm)
   Genes: pgsA

37. phosphatidylglycerol phosphate phosphatase (n-C14:1), EC 3.1.3.27
   H2O + Phosphatidylglycerophosphate (ditetradec-7-enoyl, n-C14:1) → Phosphatidylglycerol (ditetradec-7-enoyl, n-C14:1) + Phosphate  (cytoplasm)
   Genes: pgpB or pgpA

38. Phosphatidylserine syntase (n-C14:1), EC 2.7.8.8
   CDP-1,2-ditetradec-7-enoylglycerol + L-Serine → CMP + H+ + phosphatidylserine (ditetradec-7-enoyl, n-C14:1)  (cytoplasm)
   Genes: pssA

39. Phosphatidylserine decarboxylase (n-C14:1), EC 4.1.1.65
   H+ + phosphatidylserine (ditetradec-7-enoyl, n-C14:1) → CO2 + phosphatidylethanolamine (ditetradec-7-enoyl, n-C14:1)  (cytoplasm)
   Genes: psd

40. acylphosphatase (C14:1), EC 3.6.1.7
   H2O + Tetradecanoyl-phosphate (n-C14:1) → 2 H+ + Phosphate + tetradecenoate (n-C14:1)  (cytoplasm)
   Genes: yccX

41. 2-acyl-glycerophospho-ethanolamine acyltransferase (n-C14:1), EC 2.3.1.40
   2-Acyl-sn-glycero-3-phosphoethanolamine (n-C14:1) + ATP + tetradecenoate (n-C14:1) → AMP + phosphatidylethanolamine (ditetradec-7-enoyl, n-C14:1) + Diphosphate  (cytoplasm)
   Genes: aas

42. 2-acyl-glycerophospho-glycerol acyltransferase (n-C14:1), EC 2.3.1.40
   2-Acyl-sn-glycero-3-phosphoglycerol (n-C14:1) + ATP + tetradecenoate (n-C14:1) → AMP + Phosphatidylglycerol (ditetradec-7-enoyl, n-C14:1) + Diphosphate  (cytoplasm)
   Genes: aas

43. acyl-(acyl carrier protein):phosphate acyltransferase (C16:0)
   H+ + Palmitoyl-ACP (n-C16:0ACP) + Phosphate → acyl carrier protein + Hexadecanoyl-phosphate (n-C16:0)  (cytoplasm)
   Genes: acpP and plsX

44. acyl-phosphate:glycerol-3-phosphate acyltransferase (C16:0)
   Glycerol 3-phosphate + Hexadecanoyl-phosphate (n-C16:0) → 1-hexadecanoyl-sn-glycerol 3-phosphate + H+ + Phosphate  (cytoplasm)
   Genes: plsY

45. 1-hexadecanoyl-sn-glycerol 3-phosphate O-acyltransferase (n-C16:0), EC 2.3.1.51
   1-hexadecanoyl-sn-glycerol 3-phosphate + Palmitoyl-ACP (n-C16:0ACP) → acyl carrier protein + 1,2-dihexadecanoyl-sn-glycerol 3-phosphate  (cytoplasm)
   Genes: plsC

46. CDP-diacylglycerol synthetase (n-C16:0), EC 2.7.7.41
   CTP + H+ + 1,2-dihexadecanoyl-sn-glycerol 3-phosphate → CDP-1,2-dihexadecanoylglycerol + Diphosphate  (cytoplasm)
   Genes: cdsA

47. CDP-Diacylglycerol pyrophostatase (n-C16:0), EC 3.6.1.26
   CDP-1,2-dihexadecanoylglycerol + H2O → CMP + 2 H+ + 1,2-dihexadecanoyl-sn-glycerol 3-phosphate  (cytoplasm)
   Genes: cdh

48. Phosphatidate phosphatase (n-C16:0), EC 3.1.3.4
   H2O + 1,2-dihexadecanoyl-sn-glycerol 3-phosphate → 1,2-Diacyl-sn-glycerol (dihexadecanoyl, n-C16:0) + Phosphate  (cytoplasm)
   Genes: pgpB

49. diacylglycerol kinase (n-C16:0), EC 2.7.1.107
   1,2-Diacyl-sn-glycerol (dihexadecanoyl, n-C16:0) + ATP → ADP + H+ + 1,2-dihexadecanoyl-sn-glycerol 3-phosphate  (cytoplasm)
   Genes: dgkA

50. Phosphatidylglycerol synthase (n-C16:0), EC 2.7.8.5
   CDP-1,2-dihexadecanoylglycerol + Glycerol 3-phosphate → CMP + H+ + Phosphatidylglycerophosphate (dihexadecanoyl, n-C16:0)  (cytoplasm)
   Genes: pgsA

51. phosphatidylglycerol phosphate phosphatase (n-C16:0), EC 3.1.3.27
   H2O + Phosphatidylglycerophosphate (dihexadecanoyl, n-C16:0) → Phosphatidylglycerol (dihexadecanoyl, n-C16:0) + Phosphate  (cytoplasm)
   Genes: pgpA or pgpB

52. Phosphatidylserine syntase (n-C16:0), EC 2.7.8.8
   CDP-1,2-dihexadecanoylglycerol + L-Serine → CMP + H+ + phosphatidylserine (dihexadecanoyl, n-C16:0)  (cytoplasm)
   Genes: pssA

53. Phosphatidylserine decarboxylase (n-C16:0), EC 4.1.1.65
   H+ + phosphatidylserine (dihexadecanoyl, n-C16:0) → CO2 + phosphatidylethanolamine (dihexadecanoyl, n-C16:0)  (cytoplasm)
   Genes: psd

54. acylphosphatase (C16:0), EC 3.6.1.7
   H2O + Hexadecanoyl-phosphate (n-C16:0) → 2 H+ + Hexadecanoate (n-C16:0) + Phosphate  (cytoplasm)
   Genes: yccX

55. 2-acyl-glycerophospho-ethanolamine acyltransferase (n-C16:0), EC 2.3.1.40
   2-Acyl-sn-glycero-3-phosphoethanolamine (n-C16:0) + ATP + Hexadecanoate (n-C16:0) → AMP + phosphatidylethanolamine (dihexadecanoyl, n-C16:0) + Diphosphate  (cytoplasm)
   Genes: aas

56. 2-acyl-glycerophospho-glycerol acyltransferase (n-C16:0), EC 2.3.1.40
   2-Acyl-sn-glycero-3-phosphoglycerol (n-C16:0) + ATP + Hexadecanoate (n-C16:0) → AMP + Phosphatidylglycerol (dihexadecanoyl, n-C16:0) + Diphosphate  (cytoplasm)
   Genes: aas

57. acyl-(acyl carrier protein):phosphate acyltransferase (C16:1)
   H+ + cis-hexadec-9-enoyl-[acyl-carrier protein] (n-C16:1) + Phosphate → acyl carrier protein + Hexadecanoyl-phosphate (n-C16:1)  (cytoplasm)
   Genes: acpP and plsX

58. acyl-phosphate:glycerol-3-phosphate acyltransferase (C16:1)
   Glycerol 3-phosphate + Hexadecanoyl-phosphate (n-C16:1) → 1-hexadec-9-enoyl-sn-glycerol 3-phosphate + H+ + Phosphate  (cytoplasm)
   Genes: plsY

59. 1-hexadec-7-enoyl-sn-glycerol 3-phosphate O-acyltransferase (n-C16:1), EC 2.3.1.51
   1-hexadec-9-enoyl-sn-glycerol 3-phosphate + cis-hexadec-9-enoyl-[acyl-carrier protein] (n-C16:1) → acyl carrier protein + 1,2-dihexadec-9-enoyl-sn-glycerol 3-phosphate  (cytoplasm)
   Genes: plsC

60. CDP-diacylglycerol synthetase (n-C16:1), EC 2.7.7.41
   CTP + H+ + 1,2-dihexadec-9-enoyl-sn-glycerol 3-phosphate → CDP-1,2-dihexadec-9-enoylglycerol + Diphosphate  (cytoplasm)
   Genes: cdsA

61. CDP-Diacylglycerol pyrophostatase (n-C16:1), EC 3.6.1.26
   CDP-1,2-dihexadec-9-enoylglycerol + H2O → CMP + 2 H+ + 1,2-dihexadec-9-enoyl-sn-glycerol 3-phosphate  (cytoplasm)
   Genes: cdh

62. Phosphatidate phosphatase (n-C16:1), EC 3.1.3.4
   H2O + 1,2-dihexadec-9-enoyl-sn-glycerol 3-phosphate → 1,2-Diacyl-sn-glycerol (dihexadec-9-enoyl, n-C16:1) + Phosphate  (cytoplasm)
   Genes: pgpB

63. diacylglycerol kinase (n-C16:1), EC 2.7.1.107
   1,2-Diacyl-sn-glycerol (dihexadec-9-enoyl, n-C16:1) + ATP → ADP + H+ + 1,2-dihexadec-9-enoyl-sn-glycerol 3-phosphate  (cytoplasm)
   Genes: dgkA

64. Phosphatidylglycerol synthase (n-C16:1), EC 2.7.8.5
   CDP-1,2-dihexadec-9-enoylglycerol + Glycerol 3-phosphate → CMP + H+ + Phosphatidylglycerophosphate (dihexadec-9-enoyl, n-C16:1)  (cytoplasm)
   Genes: pgsA

65. phosphatidylglycerol phosphate phosphatase (n-C16:1), EC 3.1.3.27
   H2O + Phosphatidylglycerophosphate (dihexadec-9-enoyl, n-C16:1) → Phosphatidylglycerol (dihexadec-9-enoyl, n-C16:1) + Phosphate  (cytoplasm)
   Genes: pgpB or pgpA

66. Phosphatidylserine syntase (n-C16:1), EC 2.7.8.8
   CDP-1,2-dihexadec-9-enoylglycerol + L-Serine → CMP + H+ + phosphatidylserine (dihexadec-9-enoyl, n-C16:1)  (cytoplasm)
   Genes: pssA

67. Phosphatidylserine decarboxylase (n-C16:1), EC 4.1.1.65
   H+ + phosphatidylserine (dihexadec-9-enoyl, n-C16:1) → CO2 + phosphatidylethanolamine (dihexadec-9enoyl, n-C16:1)  (cytoplasm)
   Genes: psd

68. acylphosphatase (C16:1), EC 3.6.1.7
   H2O + Hexadecanoyl-phosphate (n-C16:1) → 2 H+ + Hexadecenoate (n-C16:1) + Phosphate  (cytoplasm)
   Genes: yccX

69. 2-acyl-glycerophospho-ethanolamine acyltransferase (n-C16:1), EC 2.3.1.40
   2-Acyl-sn-glycero-3-phosphoethanolamine (n-C16:1) + ATP + Hexadecenoate (n-C16:1) → AMP + phosphatidylethanolamine (dihexadec-9enoyl, n-C16:1) + Diphosphate  (cytoplasm)
   Genes: aas

70. 2-acyl-glycerophospho-glycerol acyltransferase (n-C16:1), EC 2.3.1.40
   2-Acyl-sn-glycero-3-phosphoglycerol (n-C16:1) + ATP + Hexadecenoate (n-C16:1) → AMP + Phosphatidylglycerol (dihexadec-9-enoyl, n-C16:1) + Diphosphate  (cytoplasm)
   Genes: aas

71. acyl-(acyl carrier protein):phosphate acyltransferase (C18:0)
   H+ + Octadecanoyl-ACP (n-C18:0ACP) + Phosphate → acyl carrier protein + Octadecanoyl-phosphate (n-C18:0)  (cytoplasm)
   Genes: acpP and plsX

72. acyl-phosphate:glycerol-3-phosphate acyltransferase (C18:0)
   Glycerol 3-phosphate + Octadecanoyl-phosphate (n-C18:0) → 1-octadecanoyl-sn-glycerol 3-phosphate + H+ + Phosphate  (cytoplasm)
   Genes: plsY

73. 1-octadecanoyl-sn-glycerol 3-phosphate O-acyltransferase (n-C18:0), EC 2.3.1.51
   1-octadecanoyl-sn-glycerol 3-phosphate + Octadecanoyl-ACP (n-C18:0ACP) → acyl carrier protein + 1,2-dioctadecanoyl-sn-glycerol 3-phosphate  (cytoplasm)
   Genes: plsC

74. CDP-diacylglycerol synthetase (n-C18:0), EC 2.7.7.41
   CTP + H+ + 1,2-dioctadecanoyl-sn-glycerol 3-phosphate → CDP-1,2-dioctadecanoylglycerol + Diphosphate  (cytoplasm)
   Genes: cdsA

75. CDP-Diacylglycerol pyrophostatase (n-C18:0), EC 3.6.1.26
   CDP-1,2-dioctadecanoylglycerol + H2O → CMP + 2 H+ + 1,2-dioctadecanoyl-sn-glycerol 3-phosphate  (cytoplasm)
   Genes: cdh

76. Phosphatidate phosphatase (n-C18:0), EC 3.1.3.4
   H2O + 1,2-dioctadecanoyl-sn-glycerol 3-phosphate → 1,2-Diacyl-sn-glycerol (dioctadecanoyl, n-C18:0) + Phosphate  (cytoplasm)
   Genes: pgpB

77. diacylglycerol kinase (n-C18:0), EC 2.7.1.107
   1,2-Diacyl-sn-glycerol (dioctadecanoyl, n-C18:0) + ATP → ADP + H+ + 1,2-dioctadecanoyl-sn-glycerol 3-phosphate  (cytoplasm)
   Genes: dgkA

78. Phosphatidylglycerol synthase (n-C18:0), EC 2.7.8.5
   CDP-1,2-dioctadecanoylglycerol + Glycerol 3-phosphate → CMP + H+ + Phosphatidylglycerophosphate (dioctadecanoyl, n-C18:0)  (cytoplasm)
   Genes: pgsA

79. phosphatidylglycerol phosphate phosphatase (n-C18:0), EC 3.1.3.27
   H2O + Phosphatidylglycerophosphate (dioctadecanoyl, n-C18:0) → Phosphatidylglycerol (dioctadecanoyl, n-C18:0) + Phosphate  (cytoplasm)
   Genes: pgpA or pgpB

80. Phosphatidylserine syntase (n-C18:0), EC 2.7.8.8
   CDP-1,2-dioctadecanoylglycerol + L-Serine → CMP + H+ + phosphatidylserine (dioctadecanoyl, n-C18:0)  (cytoplasm)
   Genes: pssA

81. Phosphatidylserine decarboxylase (n-C18:0), EC 4.1.1.65
   H+ + phosphatidylserine (dioctadecanoyl, n-C18:0) → CO2 + phosphatidylethanolamine (dioctadecanoyl, n-C18:0)  (cytoplasm)
   Genes: psd

82. acylphosphatase (C18:0), EC 3.6.1.7
   H2O + Octadecanoyl-phosphate (n-C18:0) → 2 H+ + octadecanoate (n-C18:0) + Phosphate  (cytoplasm)
   Genes: yccX

83. 2-acyl-glycerophospho-ethanolamine acyltransferase (n-C18:0), EC 2.3.1.40
   2-Acyl-sn-glycero-3-phosphoethanolamine (n-C18:0) + ATP + octadecanoate (n-C18:0) → AMP + phosphatidylethanolamine (dioctadecanoyl, n-C18:0) + Diphosphate  (cytoplasm)
   Genes: aas

84. 2-acyl-glycerophospho-glycerol acyltransferase (n-C18:0), EC 2.3.1.40
   2-Acyl-sn-glycero-3-phosphoglycerol (n-C18:0) + ATP + octadecanoate (n-C18:0) → AMP + Phosphatidylglycerol (dioctadecanoyl, n-C18:0) + Diphosphate  (cytoplasm)
   Genes: aas

85. acyl-(acyl carrier protein):phosphate acyltransferase (C18:1)
   H+ + cis-octadec-11-enoyl-[acyl-carrier protein] (n-C18:1) + Phosphate → acyl carrier protein + Octadecanoyl-phosphate (n-C18:1)  (cytoplasm)
   Genes: acpP and plsX

86. acyl-phosphate:glycerol-3-phosphate acyltransferase (C18:1)
   Glycerol 3-phosphate + Octadecanoyl-phosphate (n-C18:1) → 1-octadec-11-enoyl-sn-glycerol 3-phosphate + H+ + Phosphate  (cytoplasm)
   Genes: plsY

87. 1-octadec-7-enoyl-sn-glycerol 3-phosphate O-acyltransferase (n-C18:1), EC 2.3.1.51
   1-octadec-11-enoyl-sn-glycerol 3-phosphate + cis-octadec-11-enoyl-[acyl-carrier protein] (n-C18:1) → acyl carrier protein + 1,2-dioctadec-11-enoyl-sn-glycerol 3-phosphate  (cytoplasm)
   Genes: plsC

88. CDP-diacylglycerol synthetase (n-C18:1), EC 2.7.7.41
   CTP + H+ + 1,2-dioctadec-11-enoyl-sn-glycerol 3-phosphate → CDP-1,2-dioctadec-11-enoylglycerol + Diphosphate  (cytoplasm)
   Genes: cdsA

89. CDP-Diacylglycerol pyrophostatase (n-C18:1), EC 3.6.1.26
   CDP-1,2-dioctadec-11-enoylglycerol + H2O → CMP + 2 H+ + 1,2-dioctadec-11-enoyl-sn-glycerol 3-phosphate  (cytoplasm)
   Genes: cdh

90. Phosphatidate phosphatase (n-C18:1), EC 3.1.3.4
   H2O + 1,2-dioctadec-11-enoyl-sn-glycerol 3-phosphate → 1,2-Diacyl-sn-glycerol (dioctadec-11-enoyl, n-C18:1) + Phosphate  (cytoplasm)
   Genes: pgpB

91. diacylglycerol kinase (n-C18:1), EC 2.7.1.107
   1,2-Diacyl-sn-glycerol (dioctadec-11-enoyl, n-C18:1) + ATP → ADP + H+ + 1,2-dioctadec-11-enoyl-sn-glycerol 3-phosphate  (cytoplasm)
   Genes: dgkA

92. Phosphatidylglycerol synthase (n-C18:1), EC 2.7.8.5
   CDP-1,2-dioctadec-11-enoylglycerol + Glycerol 3-phosphate → CMP + H+ + Phosphatidylglycerophosphate (dioctadec-11-enoyl, n-C18:1)  (cytoplasm)
   Genes: pgsA

93. phosphatidylglycerol phosphate phosphatase (n-C18:1), EC 3.1.3.27
   H2O + Phosphatidylglycerophosphate (dioctadec-11-enoyl, n-C18:1) → Phosphatidylglycerol (dioctadec-11-enoyl, n-C18:1) + Phosphate  (cytoplasm)
   Genes: pgpB or pgpA

94. Phosphatidylserine syntase (n-C18:1), EC 2.7.8.8
   CDP-1,2-dioctadec-11-enoylglycerol + L-Serine → CMP + H+ + phosphatidylserine (dioctadec-11-enoyl, n-C18:1)  (cytoplasm)
   Genes: pssA

95. Phosphatidylserine decarboxylase (n-C18:1), EC 4.1.1.65
   H+ + phosphatidylserine (dioctadec-11-enoyl, n-C18:1) → CO2 + phosphatidylethanolamine (dioctadec-11-enoyl, n-C18:1)  (cytoplasm)
   Genes: psd

96. acylphosphatase (C18:1), EC 3.6.1.7
   H2O + Octadecanoyl-phosphate (n-C18:1) → 2 H+ + octadecenoate (n-C18:1) + Phosphate  (cytoplasm)
   Genes: yccX

97. 2-acyl-glycerophospho-ethanolamine acyltransferase (n-C18:1), EC 2.3.1.40
   2-Acyl-sn-glycero-3-phosphoethanolamine (n-C18:1) + ATP + octadecenoate (n-C18:1) → AMP + phosphatidylethanolamine (dioctadec-11-enoyl, n-C18:1) + Diphosphate  (cytoplasm)
   Genes: aas

98. 2-acyl-glycerophospho-glycerol acyltransferase (n-C18:1), EC 2.3.1.40
   2-Acyl-sn-glycero-3-phosphoglycerol (n-C18:1) + ATP + octadecenoate (n-C18:1) → AMP + Phosphatidylglycerol (dioctadec-11-enoyl, n-C18:1) + Diphosphate  (cytoplasm)
   Genes: aas

99. aldose reductase (acetol)
   Acetol + H+ + NADH → (R)-Propane-1,2-diol + NAD+  (cytoplasm)
   Genes: gldA

100. Lysophospholipase L2 (2-acylglycerophosphotidate, n-C12:0), EC 3.1.1.5
   2-dodecanoyl-sn-glycerol 3-phosphate + H2O → Dodecanoate (n-C12:0) + Glycerol 3-phosphate + 2 H+  (cytoplasm)
   Genes: pldB

101. glycerol-3-phosphate acyltransferase (C12:0), EC 2.3.1.15
   Dodecanoyl-ACP (n-C12:0ACP) + Glycerol 3-phosphate → 1-dodecanoyl-sn-glycerol 3-phosphate + acyl carrier protein  (cytoplasm)
   Genes: acpP and plsB

102. glycerol-3-phosphate acyltransferase (C14:0), EC 2.3.1.15
   Glycerol 3-phosphate + Myristoyl-ACP (n-C14:0ACP) → 1-tetradecanoyl-sn-glycerol 3-phosphate + acyl carrier protein  (cytoplasm)
   Genes: acpP and plsB

103. glycerol-3-phosphate acyltransferase (C14:1), EC 2.3.1.15
   Glycerol 3-phosphate + cis-tetradec-7-enoyl-[acyl-carrier protein] (n-C14:1) → 1-tetradec-7-enoyl-sn-glycerol 3-phosphate + acyl carrier protein  (cytoplasm)
   Genes: acpP and plsB

104. glycerol-3-phosphate acyltransferase (C16:0), EC 2.3.1.15
   Glycerol 3-phosphate + Palmitoyl-ACP (n-C16:0ACP) → 1-hexadecanoyl-sn-glycerol 3-phosphate + acyl carrier protein  (cytoplasm)
   Genes: acpP and plsB

105. glycerol-3-phosphate acyltransferase (C16:1), EC 2.3.1.15
   Glycerol 3-phosphate + cis-hexadec-9-enoyl-[acyl-carrier protein] (n-C16:1) → 1-hexadec-9-enoyl-sn-glycerol 3-phosphate + acyl carrier protein  (cytoplasm)
   Genes: acpP and plsB

106. glycerol-3-phosphate acyltransferase (C18:0), EC 2.3.1.15
   Glycerol 3-phosphate + Octadecanoyl-ACP (n-C18:0ACP) → 1-octadecanoyl-sn-glycerol 3-phosphate + acyl carrier protein  (cytoplasm)
   Genes: acpP and plsB

107. glycerol-3-phosphate acyltransferase (C18:1), EC 2.3.1.15
   Glycerol 3-phosphate + cis-octadec-11-enoyl-[acyl-carrier protein] (n-C18:1) → 1-octadec-11-enoyl-sn-glycerol 3-phosphate + acyl carrier protein  (cytoplasm)
   Genes: acpP and plsB

108. Lysophospholipase L2 (2-acylglycerophosphotidate, n-C14:0), EC 3.1.1.5
   2-tetradecanoyl-sn-glycerol 3-phosphate + H2O → Glycerol 3-phosphate + 2 H+ + tetradecanoate (n-C14:0)  (cytoplasm)
   Genes: pldB

109. Lysophospholipase L2 (2-acylglycerophosphotidate, n-C14:1), EC 3.1.1.5
   2-tetradec-7-enoyl-sn-glycerol 3-phosphate + H2O → Glycerol 3-phosphate + 2 H+ + tetradecenoate (n-C14:1)  (cytoplasm)
   Genes: pldB

110. Lysophospholipase L2 (2-acylglycerophosphotidate, n-C16:0), EC 3.1.1.5
   2-hexadecanoyl-sn-glycerol 3-phosphate + H2O → Glycerol 3-phosphate + 2 H+ + Hexadecanoate (n-C16:0)  (cytoplasm)
   Genes: pldB

111. Lysophospholipase L2 (2-acylglycerophosphotidate, n-C16:1), EC 3.1.1.5
   2-hexadec-9-enoyl-sn-glycerol 3-phosphate + H2O → Glycerol 3-phosphate + 2 H+ + Hexadecenoate (n-C16:1)  (cytoplasm)
   Genes: pldB

112. Lysophospholipase L2 (2-acylglycerophosphotidate, n-C18:0), EC 3.1.1.5
   2-octadecanoyl-sn-glycerol 3-phosphate + H2O → Glycerol 3-phosphate + 2 H+ + octadecanoate (n-C18:0)  (cytoplasm)
   Genes: pldB

113. Lysophospholipase L2 (2-acylglycerophosphotidate, n-C18:1), EC 3.1.1.5
   2-octadec-11-enoyl-sn-glycerol 3-phosphate + H2O → Glycerol 3-phosphate + 2 H+ + octadecenoate (n-C18:1)  (cytoplasm)
   Genes: pldB

114. Lysophospholipase L2 (2-acylglycerophosphoethanolamine, n-C12:0), EC 3.1.1.5
   2-Acyl-sn-glycero-3-phosphoethanolamine (n-C12:0) + H2O → Dodecanoate (n-C12:0) + sn-Glycero-3-phosphoethanolamine + H+  (cytoplasm)
   Genes: pldB

115. Glycerophosphodiester phosphodiesterase (Glycerophosphoethanolamine), EC 3.1.4.46
   sn-Glycero-3-phosphoethanolamine + H2O → Ethanolamine + Glycerol 3-phosphate + H+  (cytoplasm)
   Genes: ugpQ

116. Lysophospholipase L2 (2-acylglycerophosphoethanolamine, n-C14:0), EC 3.1.1.5
   2-Acyl-sn-glycero-3-phosphoethanolamine (n-C14:0) + H2O → sn-Glycero-3-phosphoethanolamine + H+ + tetradecanoate (n-C14:0)  (cytoplasm)
   Genes: pldB

117. Lysophospholipase L2 (2-acylglycerophosphoethanolamine, n-C14:1), EC 3.1.1.5
   2-Acyl-sn-glycero-3-phosphoethanolamine (n-C14:1) + H2O → sn-Glycero-3-phosphoethanolamine + H+ + tetradecenoate (n-C14:1)  (cytoplasm)
   Genes: pldB

118. Lysophospholipase L2 (2-acylglycerophosphoethanolamine, n-C16:0), EC 3.1.1.5
   2-Acyl-sn-glycero-3-phosphoethanolamine (n-C16:0) + H2O → sn-Glycero-3-phosphoethanolamine + H+ + Hexadecanoate (n-C16:0)  (cytoplasm)
   Genes: pldB

119. Lysophospholipase L2 (2-acylglycerophosphoethanolamine, n-C16:1), EC 3.1.1.5
   2-Acyl-sn-glycero-3-phosphoethanolamine (n-C16:1) + H2O → sn-Glycero-3-phosphoethanolamine + H+ + Hexadecenoate (n-C16:1)  (cytoplasm)
   Genes: pldB